Oscillatoria-nigro-viridis (paromita98/RECONSTRUCTION-OF-GENOME-SCALE-METABOLIC-MODEL): glycogen biosynthesis III (from alpha-maltose 1-phosphate)
Organism: an organism or community that the file does not name
10 reactions and 3 genes.

- Glucose-1-phosphate <=> D-glucose-6-phosphate in the cytosol. alpha-D-Glucose 1-phosphate 1,6-phosphomutase (EC 5.4.2.2, 2.7.5.1), no gene assigned.
- Ribose 1-phosphate <=> ribose-5-phosphate in the cytosol. D-Ribose 1,5-phosphomutase (EC 5.4.2.2, 2.7.5.1), no gene assigned.
- Maltose <=> TRHL in the cytosol. Maltose alpha-D-glucosylmutase (EC 5.4.99.16), encoded by NC_019729_1_4663910_4662285 or NC_019729_1_6169339_6170940.
- alpha-Maltose <=> TRHL in the cytosol. Maltose alpha-D-glucosylmutase (EC 5.4.99.16), encoded by NC_019729_1_4663910_4662285 or NC_019729_1_6169339_6170940.
- beta-Maltose <=> TRHL in the cytosol. Maltose alpha-D-glucosylmutase (EC 5.4.99.16), encoded by NC_019729_1_4663910_4662285 or NC_019729_1_6169339_6170940.
- alpha-D-Hexose 1-phosphate <=> alpha-D-Hexose 6-phosphate in the cytosol. alpha-D-Hexose 1-phosphate 1,6-phosphomutase (EC 5.4.2.2, 2.7.5.1), no gene assigned.
- branching glycogen => Glycogen in the cytosol. 1,4-alpha-glucan branching enzyme (glycogen -> bglycogen) (EC 2.4.1.18), encoded by NC_019729_1_4902980_4900746.
- Amylose <=> Glycogen in the cytosol. 1,4-alpha-glucan branching enzyme (EC 2.4.1.18), encoded by NC_019729_1_4902980_4900746.
- Glucose-1-phosphate <=> beta-D-Glucose 6-phosphate in the cytosol. alpha-D-glucose 1,6-phosphomutase (EC 5.4.2.2, 2.7.5.1), no gene assigned.
- Ribose 1-phosphate <=> alpha-D-Ribose 5-phosphate in the cytosol. D-Ribose 1,5-phosphomutase (EC 5.4.2.2, 2.7.5.1), no gene assigned.

Genes: NC_019729_1_4663910_4662285, NC_019729_1_6169339_6170940, NC_019729_1_4902980_4900746